Folate biosynthesis in Streptococcus pneumoniae SPN994038
Subsystem of Path2Models BMID000000142218, a genome-scale metabolic model of Streptococcus pneumoniae SPN994038. It holds 20 reactions and 8 genes.
The model assigns no subsystems; reactions are grouped by the KEGG pathway of their KEGG reaction, so a group may be only a fragment of its pathway. Arrows are two-way because the pipeline did not curate directions.

1. dihydrofolate:NAD+ oxidoreductase, EC 1.5.1.3
   H(+) + NADH(2-) + folate <-> dihydrofolate(2-) + NAD(+)  (intracellular)
   Genes: SPN994038_13680
   KEGG R02235

2. 5,6,7,8-tetrahydrofolate:NAD+ oxidoreductase, EC 1.5.1.3
   H(+) + NADH(2-) + dihydrofolate(2-) <-> (6S)-5,6,7,8-tetrahydrofolate + NAD(+)  (intracellular)
   Genes: SPN994038_13680
   KEGG R00936

3. 5,6,7,8-tetrahydrofolate:NAD+ oxidoreductase, EC 1.5.1.3
   2 H(+) + 2 NADH(2-) + folate <-> (6S)-5,6,7,8-tetrahydrofolate + 2 NAD(+)  (intracellular)
   Genes: SPN994038_13680
   KEGG R00937

4. 5,6,7,8-tetrahydrofolate:NADP+ oxidoreductase, EC 1.5.1.3
   H(+) + dihydrofolate(2-) + NADPH <-> NADP(+) + (6S)-5,6,7,8-tetrahydrofolate  (intracellular)
   Genes: SPN994038_13680
   KEGG R00939

5. dihydrofolate:NADP+ oxidoreductase, EC 1.5.1.3
   H(+) + NADPH + folate <-> dihydrofolate(2-) + NADP(+)  (intracellular)
   Genes: SPN994038_13680
   KEGG R02236

6. 7,8-dihydropteroate:L-glutamate ligase (ADP-forming), EC 6.3.2.12, 6.3.2.17
   H(+) + dihydrofolate(2-) + ADP + phosphate <-> ATP + L-glutamate + 7,8-dihydropteroate  (intracellular)
   Genes: SPN994038_02160 or SPN994038_03020
   KEGG R02237

7. 2-amino-4-hydroxy-6-hydroxymethyl-7,8-dihydropteridine-diphosphate:4-aminobenzoate 2-amino-4-hydroxydihydropteridine-6-methenyltransferase, EC 2.5.1.15
   2-Amino-4-hydroxy-6-hydroxymethyl-7,8-dihydropteridine diphosphate + 4-aminobenzoate <-> diphosphate(3-) + 7,8-dihydropteroate  (intracellular)
   Genes: SPN994038_03010
   KEGG R03067

8. 2-amino-4-hydroxy-6-hydroxymethyl-7,8-dihydropteridine:4-aminobenzoate 2-amino-4-hydroxydihydropteridine-6-methenyltransferase, EC 2.5.1.15
   H2O + 7,8-dihydropteroate <-> 4-aminobenzoate + 2-amino-6-(hydroxymethyl)-7,8-dihydropteridin-4-ol  (intracellular)
   Genes: SPN994038_03010
   KEGG R03066

9. ATP:2-amino-4-hydroxy-6-hydroxymethyl-7,8-dihydropteridine 6'-pyrophosphotransferase, EC 2.7.6.3
   H(+) + 2-Amino-4-hydroxy-6-hydroxymethyl-7,8-dihydropteridine diphosphate + AMP <-> ATP + 2-amino-6-(hydroxymethyl)-7,8-dihydropteridin-4-ol  (intracellular)
   Genes: SPN994038_03040
   KEGG R03503

10. 2-amino-4-hydroxy-6-(D-erythro-1,2,3-trihydroxypropyl)-7,8-dihydropteridine glycolaldehyde-lyase, EC 4.1.2.25
   7,8-dihydroneopterin <-> glycolaldehyde + 2-amino-6-(hydroxymethyl)-7,8-dihydropteridin-4-ol  (intracellular)
   Genes: SPN994038_03040
   KEGG R03504

11. 4-amino-4-deoxychorismate pyruvate-lyase, EC 4.1.3.38
   H(+) + pyruvate + 4-aminobenzoate <-> 4-amino-4-deoxychorismate(1-)  (intracellular)
   Genes: SPN994038_06000
   KEGG R05553

12. chorismate:L-glutamine aminotransferase, EC 2.6.1.85
   chorismate(2-) + L-glutamine zwitterion <-> 4-amino-4-deoxychorismate(1-) + L-glutamate  (intracellular)
   Genes: SPN994038_06000
   KEGG R01716

13. Tetrahydrofolyl-[Glu](n):L-glutamate gamma-ligase (ADP-forming), EC 6.3.2.17
   Tetrahydrofolyl-[Glu](n) + ATP + L-glutamate <-> Tetrahydrofolyl-[Glu](n) + ADP + phosphate  (intracellular)
   Genes: SPN994038_02160 or SPN994038_03020
   KEGG R04241

14. Tetrahydrofolate:L-glutamate gamma-ligase (ADP-forming), EC 6.3.2.17
   ATP + (6S)-5,6,7,8-tetrahydrofolate + L-glutamate <-> a tetrahydrofolate-glutamate + ADP + phosphate  (intracellular)
   Genes: SPN994038_02160 or SPN994038_03020
   KEGG R00942

15. 5,6,7,8-tetrahydrofolate:NADP+ oxidoreductase, EC 1.5.1.3
   2 H(+) + 2 NADPH + folate <-> 2 NADP(+) + (6S)-5,6,7,8-tetrahydrofolate  (intracellular)
   Genes: SPN994038_13680
   KEGG R00940

16. 7-aminomethyl-7-carbaguanine:NADP+ oxidoreductase, EC 1.7.1.13
   3 H(+) + 7-cyano-7-deazaguanine + 2 NADPH <-> 7-ammoniomethyl-7-deazaguanine + 2 NADP(+)  (intracellular)
   Genes: SPN994038_15360
   KEGG R07605

17. 2-Amino-4-hydroxy-6-(erythro-1,2,3-trihydroxypropyl) dihydropteridine triphosphate hydrolase, EC 3.5.4.16
   H(+) + H2O + 7,8-dihydroneopterin 3'-triphosphate(4-) <-> 2,5-Diamino-6-(5'-triphosphoryl-3',4'-trihydroxy-2'-oxopentyl)- amino-4-oxopyrimidine  (intracellular)
   Genes: SPN994038_03030
   KEGG R04639

18. 2,5-Diaminopyrimidine nucleoside triphosphate mutase, EC 3.5.4.16
   H(+) + triaminopyrimidine triphosphate <-> 2,5-Diamino-6-(5'-triphosphoryl-3',4'-trihydroxy-2'-oxopentyl)- amino-4-oxopyrimidine  (intracellular)
   Genes: SPN994038_03030
   KEGG R05048

19. GTP 8,9-hydrolase, EC 3.5.4.16
   H(+) + H2O + GTP <-> Formamidopyrimidine nucleoside triphosphate  (intracellular)
   Genes: SPN994038_03030
   KEGG R00428

20. formamidopyrimidine nucleoside triphosphate amidohydrolase, EC 3.5.4.16
   H2O + Formamidopyrimidine nucleoside triphosphate <-> 2 H(+) + formate + triaminopyrimidine triphosphate  (intracellular)
   Genes: SPN994038_03030
   KEGG R05046

Genes: SPN994038_13680, SPN994038_06000, SPN994038_02160, SPN994038_03020, SPN994038_03010, SPN994038_03040, SPN994038_03030, SPN994038_15360